One subsystem of SRR9274945.asm1 (Gibbons-Lab/2021_microbiome_course_data), a genome-scale metabolic model of an organism or community that the file does not name: 3 reactions and 1 gene.
The model file names no subsystems; reactions are grouped by the subsystem or pathway that their identifiers have in BiGG, VMH, KEGG or MetaCyc, so a group may be only a fragment of its pathway.

reaction | equation | compartment | EC | gene rule | PMID
2-oxoisovalerate dehydrogenase (acylating; 4-methyl-2-oxopentaoate) | 4-Methyl-2-oxopentanoate + CoA + NAD+ ⇌ CO2 + Isovaleryl-CoA + NADH | cytosol | 1.2.1.25 | k141_20_350 | -
2-oxoisovalerate dehydrogenase (acylating; 3-methyl-2-oxobutanoate) | 3-Methyl-2-oxobutanoate + CoA + NAD+ → CO2 + Isobutyryl-CoA + NADH | cytosol | 1.2.1.25 | k141_20_350 | -
2-oxoisovalerate dehydrogenase (acylating; 3-methyl-2-oxopentanoate) | (S)-3-Methyl-2-oxopentanoate + CoA + NAD+ → 2-Methylbutanoyl-CoA + CO2 + NADH | cytosol | 1.2.1.25 | k141_20_350 | -

Subsystem: Valine, leucine and isoleucine degradation